Porphyrin and chlorophyll metabolism in an organism or community that the file does not name
Subsystem of SRR22360830_bin.22 (ParkinsonLab/Chicken_microbiome), a genome-scale metabolic model of an organism or community that the file does not name. It holds 13 reactions.
The model file names no subsystems; reactions are grouped by the subsystem or pathway that their identifiers have in BiGG, VMH, KEGG or MetaCyc, so a group may be only a fragment of its pathway.

1. 5-aminolevulinate hydro-lyase (adding 5-aminolevulinate and cyclizing; porphobilinogen-forming) (rxn00029_c0), EC 4.2.1.24
   2 5-Aminolevulinate => 2 H2O + H+ + Porphobilinogen  (cytosol)
   KEGG R00036; MetaNetX MNXR103095

2. porphobilinogen:(4-[2-carboxyethyl]-3-[carboxymethyl]pyrrol-2-yl)methyltransferase (hydrolysing) (rxn00060_c0), EC 2.5.1.61, 4.3.1.8
   H2O + 4 Porphobilinogen => 4 NH3 + Hydroxymethylbilane  (cytosol)
   KEGG R00084; MetaNetX MNXR100658

3. Hydroxymethylbilane hydro-lyase(cyclizing) (rxn02264_c0), EC 4.2.1.75
   Hydroxymethylbilane <=> H2O + UroporphyrinogenIII  (cytosol)
   KEGG R03165; MetaNetX MNXR105139

4. S-Adenosyl-L-methionine:uroporphyrin-III C-methyltransferase (rxn02287_c0), EC 2.1.1.107
   2 S-Adenosyl-L-methionine + UroporphyrinogenIII <=> H+ + 2 S-Adenosyl-homocysteine + Precorrin 2  (cytosol)
   KEGG R03194; MetaNetX MNXR105137

5. Uroporphyrinogen-III carboxy-lyase (rxn02288_c0), EC 4.1.1.37
   4 H+ + UroporphyrinogenIII => 4 CO2 + CoproporphyrinogenIII  (cytosol)
   KEGG R03197; MetaNetX MNXR105140

6. coproporphyrinogen-III:S-adenosyl-L-methionine oxidoreductase(decarboxylating) (rxn04704_c0), EC 1.3.98.3, 1.3.99.22
   2 S-Adenosyl-L-methionine + CoproporphyrinogenIII => 2 CO2 + 2 L-Methionine + ProtoporphyrinogenIX + 2 5'-Deoxyadenosine  (cytosol)
   KEGG R06895; MetaNetX MNXR96881

7. protoheme ferro-lyase (protoporphyrin-forming) (rxn00224_c0), EC 4.99.1.1
   Fe2+ + Protoporphyrin <=> 2 H+ + Heme  (cytosol)

8. Nicotinate-nucleotide:dimethylbenzimidazole phospho-D-ribosyltransferase (rxn02897_c0), EC 2.4.2.21
   Dimethylbenzimidazole + Nicotinate ribonucleotide <=> H+ + Niacin + alpha-Ribazole 5'-phosphate  (cytosol)
   KEGG R04148; MetaNetX MNXR101979

9. alpha-ribazole 5-phosphate phosphatase (rxn03150_c0), EC 3.1.3.73
   H2O + alpha-Ribazole 5'-phosphate => Phosphate + alpha-Ribazole  (cytosol)
   KEGG R04594; MetaNetX MNXR104116

10. Adenosylcobalamin 5'-phosphate synthase (rxn03538_c0), EC 2.7.8.26
   alpha-Ribazole + Adenosylcobinamide-GDP <=> H+ + GMP + Calomide  (cytosol)
   KEGG R05223; MetaNetX MNXR95469

11. ATP:cobinamide Cobeta-adenosyltransferase (rxn05029_c0), EC 2.5.1.17
   ATP + Cobinamide <=> Triphosphate + Adenosyl cobinamide  (cytosol)

12. rxn04413 (rxn04413_c0), EC 2.7.1.156
   GTP + Adenosyl cobinamide => H+ + GDP + Adenosyl cobinamide phosphate  (cytosol)
   KEGG R06558; MetaNetX MNXR110348

13. Adenosyl cobinamide phosphate guanyltransferase (rxn03537_c0), EC 2.7.7.62
   GTP + Adenosyl cobinamide phosphate <=> PPi + Adenosylcobinamide-GDP  (cytosol)
   KEGG R05222; MetaNetX MNXR95216